A KEGG organism pathway
Organism: Marinomonas sp. RS-M-Aa-14 (Prokaryotes > Bacteria > other Gammaproteobacteria > Marinomonas)
Projected from a reference pathway through KEGG orthologs, so not all of it need apply to this organism.
Only part of this genome's gene assignments is listed here.

[Reactions]
- Acetate <=> Acetyl-CoA. ATP + Acetate + CoA <=> AMP + Diphosphate + Acetyl-CoA (R00235, EC 6.2.1.1). Catalysed by acetyl-CoA synthetase: acs (ACJ3XJ_01620).
- Formaldehyde => Formate. Formaldehyde + NAD+ + H2O <=> Formate + NADH + H+ (R00604, EC 1.2.1.46). Catalysed by glutathione-independent formaldehyde dehydrogenase: fdhA (ACJ3XJ_01325).

The pathway described above: Methane metabolism - Marinomonas sp. RS-M-Aa-14
KEGG pathway mrsm00680
Class: Metabolism > Energy metabolism
